One subsystem of Generic genome-scale metabolic model of Homo sapiens (lalith747/se23ucab012-imat-metabolic-pipeline), a genome-scale metabolic model of Homo sapiens: 112 reactions and 7 genes.

- CoA + O-butanoylcarnitine <=> butyryl-CoA + L-carnitine in the mitochondria. carnitine O-acetyltransferase (O-butanoylcarnitine) (EC 2.3.1.7), encoded by CRAT or CPT2. PMID 12133002, 4475632, 5810070.
- L-carnitine [cytosol] + O-butanoylcarnitine [mitochondria] <=> L-carnitine [mitochondria] + O-butanoylcarnitine [cytosol]. solute carrier (L-carnitine), encoded by SLC25A20. PMID 14598172, 18406340, 6361812, 8132483, 1735445, 1988962, 2351134, 2355017, 7892212.
- L-carnitine [mitochondria] + L-octanoylcarnitine [cytosol] <=> L-carnitine [cytosol] + L-octanoylcarnitine [mitochondria]. solute carrier (L-carnitine), encoded by SLC25A20. PMID 14598172, 18406340, 6361812, 8132483, 1735445, 1988962, 2351134, 2355017, 7892212.
- L-carnitine [cytosol] + O-propanoylcarnitine [mitochondria] <=> L-carnitine [mitochondria] + O-propanoylcarnitine [cytosol]. solute carrier (L-carnitine), encoded by SLC25A20. PMID 14598172, 18406340, 6361812, 8132483, 1735445, 1988962, 2351134, 2355017, 7892212.
- CoA + L-octanoylcarnitine <=> L-carnitine + octanoyl-CoA in the mitochondria. Octanoyl-CoA:L-carnitine O-octanoyltransferase (EC 2.3.1.137), encoded by CROT. PMID 1735445, 1988962, 2355017, 6361812, 7892212.
- L-carnitine [mitochondria] + O-acetylcarnitine [cytosol] => L-carnitine [cytosol] + O-acetylcarnitine [mitochondria]. solute carrier (L-carnitine), encoded by SLC25A20. PMID 14598172, 18406340, 6361812, 8132483, 1735445, 1988962, 2351134, 2355017, 7892212.
- dodecanoylcarnitine [mitochondria] + L-carnitine [cytosol] <=> dodecanoylcarnitine [cytosol] + L-carnitine [mitochondria]. solute carrier (dodecanoylcarnitine), encoded by SLC25A20 or SLC22A4.
- CoA + O-acetylcarnitine <=> acetyl-CoA + L-carnitine in the mitochondria. Acetyl-CoA:carnitine O-acetyltransferase (EC 2.3.1.7), encoded by CRAT or CPT2. PMID 14598172, 2351134, 6361812, 8132483.
- CoA + O-propanoylcarnitine <=> L-carnitine + propanoyl-CoA in the mitochondria. carnitine O-acetyltransferase (O-propanoylcarnitine) (EC 2.3.1.7), encoded by CRAT or CPT2. PMID 12133002, 4475632, 5810070.
- L-carnitine [mitochondria] + malonyl-carnitine [cytosol] => L-carnitine [cytosol] + malonyl-carnitine [mitochondria]. solute carrier (L-carnitine), encoded by SLC22A1 or SLC25A20 or SLC22A4. PMID 14598172, 18406340, 6361812, 8132483, 1735445, 1988962, 2351134, 2355017, 7892212.
- L-carnitine [cytosol] + tridecanoylcarnitine [mitochondria] <=> L-carnitine [mitochondria] + tridecanoylcarnitine [cytosol]. solute carrier (L-carnitine), encoded by SLC25A20 or SLC22A4.
- CoA + malonyl-carnitine <=> L-carnitine + malonyl-CoA in the mitochondria. palmitoyl-CoA:L-carnitine O-palmitoyltransferase (EC 2.3.1.7), encoded by CRAT or CPT2. PMID 1735445, 1988962, 2355017, 6361812, 7892212.
- CoA + dodecanoylcarnitine <=> lauroyl-CoA + L-carnitine in the mitochondria. carnitine O-acetyltransferase (dodecanoylcarnitine) (EC 2.3.1.7), encoded by CRAT or CPT2.
- CoA + tridecanoylcarnitine <=> L-carnitine + tridecanoyl-CoA in the mitochondria. carnitine O-acetyltransferase (tridecanoylcarnitine) (EC 2.3.1.7), encoded by CRAT or CPT2.
- L-carnitine [cytosol] + tetradecanoylcarnitine [mitochondria] <=> L-carnitine [mitochondria] + tetradecanoylcarnitine [cytosol]. solute carrier (L-carnitine), encoded by SLC22A1 or SLC25A20 or SLC22A4.
- CoA + tetradecanoylcarnitine <=> L-carnitine + myristoyl-CoA in the mitochondria. carnitine O-acetyltransferase (tetradecanoylcarnitine) (EC 2.3.1.7), encoded by CRAT or CPT2.
- L-carnitine [cytosol] + tetradecenoylcarnitine(5) [mitochondria] <=> L-carnitine [mitochondria] + tetradecenoylcarnitine(5) [cytosol]. solute carrier (L-carnitine), encoded by SLC22A1 or SLC25A20 or SLC22A4.
- (9E)-tetradecenoyl-CoA + L-carnitine <=> CoA + tetradecenoylcarnitine(5) in the mitochondria. carnitine O-acetyltransferase ((9E)-tetradecenoyl-CoA) (EC 2.3.1.7), encoded by CRAT or CPT2.
- L-carnitine [cytosol] + tetradecenoylcarnitine(7) [mitochondria] <=> L-carnitine [mitochondria] + tetradecenoylcarnitine(7) [cytosol]. solute carrier (L-carnitine), encoded by SLC22A1 or SLC25A20 or SLC22A4.
- (7Z)-tetradecenoyl-CoA + L-carnitine <=> CoA + tetradecenoylcarnitine(7) in the mitochondria. carnitine O-acetyltransferase ((7Z)-tetradecenoyl-CoA) (EC 2.3.1.7), encoded by CRAT or CPT2.
- L-carnitine [cytosol] + tetradecenoylcarnitine(9) [mitochondria] <=> L-carnitine [mitochondria] + tetradecenoylcarnitine(9) [cytosol]. solute carrier (L-carnitine), encoded by SLC22A1 or SLC25A20 or SLC22A4.
- 5-tetradecenoyl-CoA + L-carnitine <=> CoA + tetradecenoylcarnitine(9) in the mitochondria. carnitine O-acetyltransferase (5-tetradecenoyl-CoA) (EC 2.3.1.7), encoded by CRAT or CPT2.
- L-carnitine [cytosol] + pentadecanoylcarnitine [mitochondria] <=> L-carnitine [mitochondria] + pentadecanoylcarnitine [cytosol]. solute carrier (L-carnitine), encoded by SLC22A1 or SLC25A20 or SLC22A4.
- CoA + pentadecanoylcarnitine <=> L-carnitine + pentadecanoyl-CoA in the mitochondria. carnitine O-acetyltransferase (pentadecanoylcarnitine) (EC 2.3.1.7), encoded by CRAT or CPT2.
- L-carnitine [cytosol] + L-palmitoylcarnitine [mitochondria] <=> L-carnitine [mitochondria] + L-palmitoylcarnitine [cytosol]. solute carrier (L-carnitine), encoded by SLC22A1 or SLC25A20 or SLC22A4. PMID 14598172, 18406340, 6361812, 8132483, 1735445, 1988962, 2351134, 2355017, 7892212, 9399886, 10215651, 15107849, 16729965.
- CoA + L-palmitoylcarnitine <=> L-carnitine + palmitoyl-CoA in the mitochondria. palmitoyl-CoA:L-carnitine O-palmitoyltransferase (EC 2.3.1.7), encoded by CRAT or CPT2. PMID 1735445, 1988962, 2355017, 6361812, 7892212, 7711730.
- hexadecenoylcarnitine(9) [mitochondria] + L-carnitine [cytosol] <=> hexadecenoylcarnitine(9) [cytosol] + L-carnitine [mitochondria]. solute carrier (hexadecenoylcarnitine(9)), encoded by SLC22A1 or SLC25A20 or SLC22A4.
- 7-hexadecenoyl-CoA + L-carnitine <=> CoA + hexadecenoylcarnitine(9) in the mitochondria. carnitine O-acetyltransferase (7-hexadecenoyl-CoA) (EC 2.3.1.7), encoded by CRAT or CPT2.
- L-carnitine [cytosol] + palmitoleoyl-carnitine [mitochondria] <=> L-carnitine [mitochondria] + palmitoleoyl-carnitine [cytosol]. solute carrier (L-carnitine), encoded by SLC22A1 or SLC25A20 or SLC22A4. PMID 14598172, 18406340, 6361812, 8132483, 1735445, 1988962, 2351134, 2355017, 7892212.
- CoA + palmitoleoyl-carnitine <=> L-carnitine + palmitoleoyl-CoA in the mitochondria. palmitoyl-CoA:L-carnitine O-palmitoyltransferase (EC 2.3.1.7), encoded by CRAT or CPT2. PMID 1735445, 1988962, 2355017, 6361812, 7892212.
- heptadecanoylcarnitine [mitochondria] + L-carnitine [cytosol] <=> heptadecanoylcarnitine [cytosol] + L-carnitine [mitochondria]. solute carrier (heptadecanoylcarnitine), encoded by SLC25A20 or SLC22A4.
- CoA + heptadecanoylcarnitine <=> heptadecanoyl-CoA + L-carnitine in the mitochondria. carnitine O-acetyltransferase (heptadecanoylcarnitine) (EC 2.3.1.7), encoded by CRAT or CPT2.
- heptadecenoylcarnitine(7) [mitochondria] + L-carnitine [cytosol] <=> heptadecenoylcarnitine(7) [cytosol] + L-carnitine [mitochondria]. solute carrier (heptadecenoylcarnitine(7)), encoded by SLC22A1 or SLC25A20 or SLC22A4.
- (10Z)-heptadecenoyl-CoA + L-carnitine <=> CoA + heptadecenoylcarnitine(7) in the mitochondria. carnitine O-acetyltransferase ((10Z)-heptadecenoyl-CoA) (EC 2.3.1.7), encoded by CRAT or CPT2.
- heptadecenoylcarnitine(8) [mitochondria] + L-carnitine [cytosol] <=> heptadecenoylcarnitine(8) [cytosol] + L-carnitine [mitochondria]. solute carrier (heptadecenoylcarnitine(8)), encoded by SLC22A1 or SLC25A20 or SLC22A4.
- 9-heptadecenoyl-CoA + L-carnitine <=> CoA + heptadecenoylcarnitine(8) in the mitochondria. carnitine O-acetyltransferase (9-heptadecenoyl-CoA) (EC 2.3.1.7), encoded by CRAT or CPT2.
- L-carnitine [cytosol] + stearoylcarnitine [mitochondria] <=> L-carnitine [mitochondria] + stearoylcarnitine [cytosol]. solute carrier (L-carnitine), encoded by SLC25A20 or SLC22A4. PMID 10215651, 15107849, 16729965.
- CoA + stearoylcarnitine <=> L-carnitine + stearoyl-CoA in the mitochondria. carnitine O-acetyltransferase (stearoylcarnitine) (EC 2.3.1.7), encoded by CRAT or CPT2.
- L-carnitine [cytosol] + octadecenoylcarnitine(5) [mitochondria] <=> L-carnitine [mitochondria] + octadecenoylcarnitine(5) [cytosol]. solute carrier (L-carnitine), encoded by SLC22A1 or SLC25A20 or SLC22A4.
- (13Z)-octadecenoyl-CoA + L-carnitine <=> CoA + octadecenoylcarnitine(5) in the mitochondria. carnitine O-acetyltransferase ((13Z)-octadecenoyl-CoA) (EC 2.3.1.7), encoded by CRAT or CPT2.
- L-carnitine [cytosol] + (11Z)-octadecenoylcarnitine [mitochondria] <=> L-carnitine [mitochondria] + (11Z)-octadecenoylcarnitine [cytosol]. solute carrier (L-carnitine), encoded by SLC22A1 or SLC25A20 or SLC22A4.
- CoA + (11Z)-octadecenoylcarnitine <=> cis-vaccenoyl-CoA + L-carnitine in the mitochondria. carnitine O-acetyltransferase (octadecenoylcarnitine(7)) (EC 2.3.1.7), encoded by CRAT or CPT2.
- L-carnitine [cytosol] + L-oleoylcarnitine [mitochondria] <=> L-carnitine [mitochondria] + L-oleoylcarnitine [cytosol]. solute carrier (L-carnitine), encoded by SLC22A1 or SLC25A20 or SLC22A4. PMID 14598172, 18406340, 6361812, 8132483, 1735445, 1988962, 2351134, 2355017, 7892212.
- CoA + L-oleoylcarnitine <=> L-carnitine + oleoyl-CoA in the mitochondria. carnitine O-acetyltransferase (L-oleoylcarnitine) (EC 2.3.1.7), encoded by CRAT or CPT2. PMID 1735445, 1988962, 2355017, 6361812, 7892212.
- (9E)-octadecenoylcarnitine [cytosol] + L-carnitine [mitochondria] <=> (9E)-octadecenoylcarnitine [mitochondria] + L-carnitine [cytosol]. solute carrier ((9E)-octadecenoylcarnitine), encoded by SLC22A1 or SLC25A20 or SLC22A4.
- (9E)-octadecenoyl-CoA + L-carnitine <=> (9E)-octadecenoylcarnitine + CoA in the mitochondria. carnitine O-acetyltransferase ((9E)-octadecenoyl-CoA) (EC 2.3.1.7), encoded by CRAT or CPT2.
- L-carnitine [cytosol] + (7Z)-octadecenoylcarnitine [mitochondria] <=> L-carnitine [mitochondria] + (7Z)-octadecenoylcarnitine [cytosol]. solute carrier (L-carnitine), encoded by SLC22A1 or SLC25A20 or SLC22A4.
- (7Z)-octadecenoyl-CoA + L-carnitine <=> CoA + (7Z)-octadecenoylcarnitine in the mitochondria. carnitine O-acetyltransferase ((7Z)-octadecenoyl-CoA) (EC 2.3.1.7), encoded by CRAT or CPT2.
- (6Z,9Z)-octadecadienoylcarnitine [cytosol] + L-carnitine [mitochondria] <=> (6Z,9Z)-octadecadienoylcarnitine [mitochondria] + L-carnitine [cytosol]. solute carrier ((6Z,9Z)-octadecadienoylcarnitine), encoded by SLC22A1 or SLC25A20 or SLC22A4.
- (6Z,9Z)-octadecadienoyl-CoA + L-carnitine <=> (6Z,9Z)-octadecadienoylcarnitine + CoA in the mitochondria. carnitine O-acetyltransferase ((6Z,9Z)-octadecadienoyl-CoA) (EC 2.3.1.7), encoded by CRAT or CPT2.
- L-carnitine [cytosol] + nonadecanoylcarnitine [mitochondria] <=> L-carnitine [mitochondria] + nonadecanoylcarnitine [cytosol]. solute carrier (L-carnitine), encoded by SLC25A20 or SLC22A4.
- CoA + nonadecanoylcarnitine <=> L-carnitine + nonadecanoyl-CoA in the mitochondria. carnitine O-acetyltransferase (nonadecanoylcarnitine) (EC 2.3.1.7), encoded by CRAT or CPT2.
- eicosanoylcarnitine [mitochondria] + L-carnitine [cytosol] <=> eicosanoylcarnitine [cytosol] + L-carnitine [mitochondria]. solute carrier (eicosanoylcarnitine), encoded by SLC22A1 or SLC25A20 or SLC22A4.
- CoA + eicosanoylcarnitine <=> eicosanoyl-CoA + L-carnitine in the mitochondria. carnitine O-acetyltransferase (eicosanoylcarnitine) (EC 2.3.1.7), encoded by CRAT or CPT2.
- eicosenoylcarnitine(7) [mitochondria] + L-carnitine [cytosol] <=> eicosenoylcarnitine(7) [cytosol] + L-carnitine [mitochondria]. solute carrier (eicosenoylcarnitine(7)), encoded by SLC22A1 or SLC25A20 or SLC22A4.
- (13Z)-eicosenoyl-CoA + L-carnitine <=> CoA + eicosenoylcarnitine(7) in the mitochondria. carnitine O-acetyltransferase ((13Z)-eicosenoyl-CoA) (EC 2.3.1.7), encoded by CRAT or CPT2.
- eicosenoylcarnitine(9) [mitochondria] + L-carnitine [cytosol] <=> eicosenoylcarnitine(9) [cytosol] + L-carnitine [mitochondria]. solute carrier (eicosenoylcarnitine(9)), encoded by SLC22A1 or SLC25A20 or SLC22A4.
- (11Z)-eicosenoyl-CoA + L-carnitine <=> CoA + eicosenoylcarnitine(9) in the mitochondria. carnitine O-acetyltransferase ((11Z)-eicosenoyl-CoA) (EC 2.3.1.7), encoded by CRAT or CPT2.
- eicosenoylcarnitine(11) [mitochondria] + L-carnitine [cytosol] <=> eicosenoylcarnitine(11) [cytosol] + L-carnitine [mitochondria]. solute carrier (eicosenoylcarnitine(11)), encoded by SLC22A1 or SLC25A20 or SLC22A4.
- 9-eicosenoyl-CoA + L-carnitine <=> CoA + eicosenoylcarnitine(11) in the mitochondria. carnitine O-acetyltransferase (9-eicosenoyl-CoA) (EC 2.3.1.7), encoded by CRAT or CPT2.
- (8Z,11Z)-eicosadienoylcarnitine [cytosol] + L-carnitine [mitochondria] <=> (8Z,11Z)-eicosadienoylcarnitine [mitochondria] + L-carnitine [cytosol]. solute carrier ((8Z,11Z)-eicosadienoylcarnitine), encoded by SLC22A1 or SLC25A20 or SLC22A4.
- (8Z,11Z)-eicosadienoyl-CoA + L-carnitine <=> (8Z,11Z)-eicosadienoylcarnitine + CoA in the mitochondria. carnitine O-acetyltransferase ((8Z,11Z)-eicosadienoyl-CoA) (EC 2.3.1.7), encoded by CRAT or CPT2.
- (5Z,8Z,11Z)-eicosatrienoylcarnitine [cytosol] + L-carnitine [mitochondria] <=> (5Z,8Z,11Z)-eicosatrienoylcarnitine [mitochondria] + L-carnitine [cytosol]. solute carrier ((5Z,8Z,11Z)-eicosatrienoylcarnitine), encoded by SLC22A1 or SLC25A20 or SLC22A4.
- (5Z,8Z,11Z)-eicosatrienoyl-CoA + L-carnitine <=> (5Z,8Z,11Z)-eicosatrienoylcarnitine + CoA in the mitochondria. carnitine O-acetyltransferase ((5Z,8Z,11Z)-eicosatrienoyl-CoA) (EC 2.3.1.7), encoded by CRAT or CPT2.
- heneicosanoylcarnitine [mitochondria] + L-carnitine [cytosol] <=> heneicosanoylcarnitine [cytosol] + L-carnitine [mitochondria]. solute carrier (heneicosanoylcarnitine), encoded by SLC22A1 or SLC25A20 or SLC22A4.
- CoA + heneicosanoylcarnitine <=> heneicosanoyl-CoA + L-carnitine in the mitochondria. carnitine O-acetyltransferase (heneicosanoylcarnitine) (EC 2.3.1.7), encoded by CRAT or CPT2.
- docosanoylcarnitine [mitochondria] + L-carnitine [cytosol] <=> docosanoylcarnitine [cytosol] + L-carnitine [mitochondria]. solute carrier (docosanoylcarnitine), encoded by SLC22A1 or SLC25A20 or SLC22A4.
- CoA + docosanoylcarnitine <=> docosanoyl-CoA + L-carnitine in the mitochondria. carnitine O-acetyltransferase (docosanoylcarnitine) (EC 2.3.1.7), encoded by CRAT or CPT2.
- docosenoylcarnitine [mitochondria] + L-carnitine [cytosol] <=> docosenoylcarnitine [cytosol] + L-carnitine [mitochondria]. solute carrier (docosenoylcarnitine), encoded by SLC22A1 or SLC25A20 or SLC22A4.
- (13Z)-docosenoyl-CoA + L-carnitine <=> CoA + docosenoylcarnitine in the mitochondria. carnitine O-acetyltransferase ((13Z)-docosenoyl-CoA) (EC 2.3.1.7), encoded by CRAT or CPT2.
- docosenoylcarnitine(11) [mitochondria] + L-carnitine [cytosol] <=> docosenoylcarnitine(11) [cytosol] + L-carnitine [mitochondria]. solute carrier (docosenoylcarnitine(11)), encoded by SLC22A1 or SLC25A20 or SLC22A4.
- (11Z)-docosenoyl-CoA + L-carnitine <=> CoA + docosenoylcarnitine(11) in the mitochondria. carnitine O-acetyltransferase ((11Z)-docosenoyl-CoA) (EC 2.3.1.7), encoded by CRAT or CPT2.
- L-carnitine [cytosol] + octadecatrienoylcarnitine [mitochondria] <=> L-carnitine [mitochondria] + octadecatrienoylcarnitine [cytosol]. solute carrier (L-carnitine), encoded by SLC22A1 or SLC25A20 or SLC22A4.
- CoA + octadecatrienoylcarnitine <=> L-carnitine + linolenoyl-CoA in the mitochondria. carnitine O-acetyltransferase (octadecatrienoylcarnitine) (EC 2.3.1.7), encoded by CRAT or CPT2.
- (6Z,9Z,12Z,15Z)-octadecatetraenoylcarnitine [cytosol] + L-carnitine [mitochondria] <=> (6Z,9Z,12Z,15Z)-octadecatetraenoylcarnitine [mitochondria] + L-carnitine [cytosol]. solute carrier ((6Z,9Z,12Z,15Z)-octadecatetraenoylcarnitine), encoded by SLC22A9 or SLC22A1 or SLC25A20 or SLC22A4.
- (6Z,9Z,12Z,15Z)-octadecatetraenoyl-CoA + L-carnitine <=> (6Z,9Z,12Z,15Z)-octadecatetraenoylcarnitine + CoA in the mitochondria. carnitine O-acetyltransferase ((6Z,9Z,12Z,15Z)-octadecatetraenoyl-CoA) (EC 2.3.1.7), encoded by CRAT or CPT2.
- (8Z,11Z,14Z,17Z)-eicosatetraenoylcarnitine [cytosol] + L-carnitine [mitochondria] <=> (8Z,11Z,14Z,17Z)-eicosatetraenoylcarnitine [mitochondria] + L-carnitine [cytosol]. solute carrier ((8Z,11Z,14Z,17Z)-eicosatetraenoylcarnitine), encoded by SLC22A1 or SLC25A20 or SLC22A4.
- (8Z,11Z,14Z,17Z)-eicosatetraenoyl-CoA + L-carnitine <=> (8Z,11Z,14Z,17Z)-eicosatetraenoylcarnitine + CoA in the mitochondria. carnitine O-acetyltransferase ((8Z,11Z,14Z,17Z)-eicosatetraenoyl-CoA) (EC 2.3.1.7), encoded by CRAT or CPT2.
- (5Z,8Z,11Z,14Z,17Z)-eicosapentaenoylcarnitine [cytosol] + L-carnitine [mitochondria] <=> (5Z,8Z,11Z,14Z,17Z)-eicosapentaenoylcarnitine [mitochondria] + L-carnitine [cytosol]. solute carrier ((5Z,8Z,11Z,14Z,17Z)-eicosapentaenoylcarnitine), encoded by SLC22A1 or SLC25A20 or SLC22A4.
- (5Z,8Z,11Z,14Z,17Z)-eicosapentaenoyl-CoA + L-carnitine <=> (5Z,8Z,11Z,14Z,17Z)-eicosapentaenoylcarnitine + CoA in the mitochondria. carnitine O-acetyltransferase ((5Z,8Z,11Z,14Z,17Z)-eicosapentaenoyl-CoA) (EC 2.3.1.7), encoded by CRAT or CPT2.
- (7Z,10Z,13Z,16Z,19Z)-docosapentaenoylcarnitine [cytosol] + L-carnitine [mitochondria] <=> (7Z,10Z,13Z,16Z,19Z)-docosapentaenoylcarnitine [mitochondria] + L-carnitine [cytosol]. solute carrier ((7Z,10Z,13Z,16Z,19Z)-docosapentaenoylcarnitine), encoded by SLC22A1 or SLC25A20 or SLC22A4.
- (7Z,10Z,13Z,16Z,19Z)-docosapentaenoyl-CoA + L-carnitine <=> (7Z,10Z,13Z,16Z,19Z)-docosapentaenoylcarnitine + CoA in the mitochondria. carnitine O-acetyltransferase ((7Z,10Z,13Z,16Z,19Z)-docosapentaenoyl-CoA) (EC 2.3.1.7), encoded by CRAT or CPT2.
- docosahexaenoylcarnitine [mitochondria] + L-carnitine [cytosol] <=> docosahexaenoylcarnitine [cytosol] + L-carnitine [mitochondria]. solute carrier (docosahexaenoylcarnitine), encoded by SLC22A1 or SLC25A20 or SLC22A4.
- (4Z,7Z,10Z,13Z,16Z,19Z)-docosahexaenoyl-CoA + L-carnitine <=> CoA + docosahexaenoylcarnitine in the mitochondria. carnitine O-acetyltransferase ((4Z,7Z,10Z,13Z,16Z,19Z)-docosahexaenoyl-CoA) (EC 2.3.1.7), encoded by CRAT or CPT2.
- (11Z,14Z,17Z)-eicosatrienoylcarnitine [cytosol] + L-carnitine [mitochondria] <=> (11Z,14Z,17Z)-eicosatrienoylcarnitine [mitochondria] + L-carnitine [cytosol]. solute carrier ((11Z,14Z,17Z)-eicosatrienoylcarnitine), encoded by SLC25A20 or SLC22A4. PMID 10215651, 15107849, 16729965.
- (11Z,14Z,17Z)-eicosatrienoyl-CoA + L-carnitine <=> (11Z,14Z,17Z)-eicosatrienoylcarnitine + CoA in the mitochondria. carnitine O-acetyltransferase ((11Z,14Z,17Z)-eicosatrienoyl-CoA) (EC 2.3.1.7), encoded by CRAT or CPT2.
- 13,16,19-docosatrienoylcarnitine [cytosol] + L-carnitine [mitochondria] <=> 13,16,19-docosatrienoylcarnitine [mitochondria] + L-carnitine [cytosol]. solute carrier (13,16,19-docosatrienoylcarnitine), encoded by SLC22A1 or SLC25A20 or SLC22A4.
- 13,16,19-docosatrienoyl-CoA + L-carnitine <=> 13,16,19-docosatrienoylcarnitine + CoA in the mitochondria. carnitine O-acetyltransferase (13,16,19-docosatrienoyl-CoA) (EC 2.3.1.7), encoded by CRAT or CPT2.
- 10,13,16,19-docosatetraenoylcarnitine [cytosol] + L-carnitine [mitochondria] <=> 10,13,16,19-docosatetraenoylcarnitine [mitochondria] + L-carnitine [cytosol]. solute carrier (10,13,16,19-docosatetraenoylcarnitine), encoded by SLC22A1 or SLC25A20 or SLC22A4.
- 10,13,16,19-docosatetraenoyl-CoA + L-carnitine <=> 10,13,16,19-docosatetraenoylcarnitine + CoA in the mitochondria. carnitine O-acetyltransferase (10,13,16,19-docosatetraenoyl-CoA) (EC 2.3.1.7), encoded by CRAT or CPT2.
- L-carnitine [cytosol] + linoleic-carnitine [mitochondria] <=> L-carnitine [mitochondria] + linoleic-carnitine [cytosol]. solute carrier (L-carnitine), encoded by SLC22A9 or SLC22A1 or SLC25A20 or SLC22A4.
- gamma-linolenoylcarnitine [mitochondria] + L-carnitine [cytosol] <=> gamma-linolenoylcarnitine [cytosol] + L-carnitine [mitochondria]. solute carrier (gamma-linolenoylcarnitine), encoded by SLC25A20 or SLC22A4.
- CoA + gamma-linolenoylcarnitine <=> gamma-linolenoyl-CoA + L-carnitine in the mitochondria. carnitine O-acetyltransferase (gamma-linolenoylcarnitine) (EC 2.3.1.7), encoded by CRAT or CPT2.
- eicosatrienoylcarnitine [mitochondria] + L-carnitine [cytosol] <=> eicosatrienoylcarnitine [cytosol] + L-carnitine [mitochondria]. solute carrier (eicosatrienoylcarnitine), encoded by SLC22A1 or SLC25A20 or SLC22A4.
- CoA + eicosatrienoylcarnitine <=> dihomo-gamma-linolenoyl-CoA + L-carnitine in the mitochondria. carnitine O-acetyltransferase (eicosatrienoylcarnitine) (EC 2.3.1.7), encoded by CRAT or CPT2.
- arachidonyl-carnitine [mitochondria] + L-carnitine [cytosol] <=> arachidonyl-carnitine [cytosol] + L-carnitine [mitochondria]. solute carrier (arachidonyl-carnitine), encoded by SLC22A1 or SLC25A20 or SLC22A4.
- arachidonyl-carnitine + CoA <=> arachidonoyl-CoA + L-carnitine in the mitochondria. palmitoyl-CoA:L-carnitine O-palmitoyltransferase (EC 2.3.1.7), encoded by CRAT or CPT2.
- L-carnitine [cytosol] + docosatetraenoylcarnitine [mitochondria] <=> L-carnitine [mitochondria] + docosatetraenoylcarnitine [cytosol]. solute carrier (L-carnitine), encoded by SLC25A20 or SLC22A4.
- (7Z,10Z,13Z,16Z)-docosatetraenoyl-CoA + L-carnitine <=> CoA + docosatetraenoylcarnitine in the mitochondria. carnitine O-acetyltransferase ((7Z,10Z,13Z,16Z)-docosatetraenoyl-CoA) (EC 2.3.1.7), encoded by CRAT or CPT2.
- (4Z,7Z,10Z,13Z,16Z)-docosapentaenoylcarnitine [cytosol] + L-carnitine [mitochondria] <=> (4Z,7Z,10Z,13Z,16Z)-docosapentaenoylcarnitine [mitochondria] + L-carnitine [cytosol]. solute carrier ((4Z,7Z,10Z,13Z,16Z)-docosapentaenoylcarnitine), encoded by SLC22A1 or SLC25A20 or SLC22A4.
- (4Z,7Z,10Z,13Z,16Z)-docosapentaenoyl-CoA + L-carnitine <=> (4Z,7Z,10Z,13Z,16Z)-docosapentaenoylcarnitine + CoA in the mitochondria. carnitine O-acetyltransferase ((4Z,7Z,10Z,13Z,16Z)-docosapentaenoyl-CoA) (EC 2.3.1.7), encoded by CRAT or CPT2.
- eicosadienoylcarnitine [mitochondria] + L-carnitine [cytosol] <=> eicosadienoylcarnitine [cytosol] + L-carnitine [mitochondria]. solute carrier (eicosadienoylcarnitine), encoded by SLC22A1 or SLC25A20 or SLC22A4.
- (11Z,14Z)-eicosadienoyl-CoA + L-carnitine <=> CoA + eicosadienoylcarnitine in the mitochondria. carnitine O-acetyltransferase ((11Z,14Z)-eicosadienoyl-CoA) (EC 2.3.1.7), encoded by CRAT or CPT2.
- (13Z,16Z)-docosadienoylcarnitine [cytosol] + L-carnitine [mitochondria] <=> (13Z,16Z)-docosadienoylcarnitine [mitochondria] + L-carnitine [cytosol]. solute carrier ((13Z,16Z)-docosadienoylcarnitine), encoded by SLC22A9 or SLC22A1 or SLC25A20 or SLC22A4.
- (13Z,16Z)-docosadienoyl-CoA + L-carnitine <=> (13Z,16Z)-docosadienoylcarnitine + CoA + H+ in the mitochondria. carnitine O-acetyltransferase ((13Z,16Z)-docosadienoyl-CoA) (EC 2.3.1.7), encoded by CRAT or CPT2.
- 10,13,16-docosatrienoylcarnitine [cytosol] + L-carnitine [mitochondria] <=> 10,13,16-docosatrienoylcarnitine [mitochondria] + L-carnitine [cytosol]. solute carrier (10,13,16-docosatrienoylcarnitine), encoded by SLC22A9 or SLC22A1 or SLC25A20 or SLC22A4.
- 10,13,16-docosatrienoyl-CoA + L-carnitine <=> 10,13,16-docosatrienoylcarnitine + CoA in the mitochondria. carnitine O-acetyltransferase (10,13,16-docosatrienoyl-CoA) (EC 2.3.1.7), encoded by CRAT or CPT2.
- 4,8-dimethylnonanoylcarnitine [cytosol] + L-carnitine [mitochondria] <=> 4,8-dimethylnonanoylcarnitine [mitochondria] + L-carnitine [cytosol]. 4,8-dimethylnonanoylcarnitine to 4,8-dimethylnonanoylcarnitine conversion, no gene assigned.
- 4(R),8-dimethyl-nonanoyl-CoA + L-carnitine <=> 4,8-dimethylnonanoylcarnitine + CoA in the mitochondria. 4(R),8-dimethyl-nonanoyl-CoA to 4,8-dimethylnonanoylcarnitine conversion, no gene assigned.
- 2,6-dimethylheptanoyl-carnitine [cytosol] + L-carnitine [mitochondria] <=> 2,6-dimethylheptanoyl-carnitine [mitochondria] + L-carnitine [cytosol]. 2,6-dimethylheptanoyl-carnitine to 2,6-dimethylheptanoyl-carnitine conversion, no gene assigned.
- 2(S),6-dimethyl-heptanoyl-CoA + L-carnitine <=> 2,6-dimethylheptanoyl-carnitine + CoA in the mitochondria. 2(S),6-dimethyl-heptanoyl-CoA to 2,6-dimethylheptanoyl-carnitine conversion, no gene assigned.
- CoA + linoleic-carnitine => L-carnitine + linoleoyl-CoA in the mitochondria. carnitine O-acetyltransferase (linoleic-carnitine) (EC 2.3.1.7), encoded by CRAT or CPT2.

Subsystem: Carnitine shuttle (mitochondrial)